Valine, leucine and isoleucine degradation in Leptospirillum ferrooxidans (strain C2-3)
Subsystem of Path2Models BMID000000140604, a genome-scale metabolic model of Leptospirillum ferrooxidans (strain C2-3). It holds 10 reactions and 12 genes.
The model assigns no subsystems; reactions are grouped by the KEGG pathway of their KEGG reaction, so a group may be only a fragment of its pathway. Arrows are two-way because the pipeline did not curate directions.

1. L-Isoleucine:oxygen oxidoreductase (deaminating), EC 1.4.3.2
   H2O + L-isoleucine zwitterion + dioxygen ⇌ NH4(+) + hydrogen peroxide + (S)-3-methyl-2-oxovalerate  (intracellular)
   Genes: LFE_0188
   KEGG R02197

2. L-Isoleucine:2-oxoglutarate aminotransferase, EC 2.6.1.42, 2.6.1.67
   2-oxoglutarate + L-isoleucine zwitterion ⇌ (S)-3-methyl-2-oxovalerate + L-glutamate  (intracellular)
   Genes: LFE_0188
   KEGG R02199

3. R07603, EC 1.2.4.4
   2 H(+) + (S)-3-methyl-2-oxovalerate + Thiamine diphosphate ⇌ CO(2) + 2-Methyl-1-hydroxybutyl-TPP  (intracellular)
   Genes: LFE_0205 or LFE_1773
   KEGG R07603

4. R07604, EC 1.2.4.4
   H(+) + [Dihydrolipoyllysine-residue (2-methylpropanoyl)transferase] S-(2-methylbutanoyl)dihydrolipoyllysine + Thiamine diphosphate ⇌ 2-Methyl-1-hydroxybutyl-TPP + Enzyme N6-(lipoyl)lysine  (intracellular)
   Genes: LFE_0205 or LFE_1773
   KEGG R07604

5. enzyme N6-(dihydrolipoyl)lysine:NAD+ oxidoreductase, EC 1.8.1.4
   H(+) + NADH(2-) + Enzyme N6-(lipoyl)lysine ⇌ dihydrolipoylprotein + NAD(+)  (intracellular)
   Genes: LFE_0205 or LFE_1773 or LFE_0042 or LFE_0043 or LFE_0044 or LFE_2331 or LFE_2332 or LFE_2333 or LFE_2337 or LFE_2338 or LFE_2339
   KEGG R07618

6. (S)-2-methylbutanoyl-CoA:enzyme N6-(dihydrolipoyl)lysine S-(2-methylbutanoyl)transferase, EC 2.3.1.168
   dihydrolipoylprotein + 2-methylbutanoyl-CoA ⇌ CoA + [Dihydrolipoyllysine-residue (2-methylpropanoyl)transferase] S-(2-methylbutanoyl)dihydrolipoyllysine  (intracellular)
   Genes: LFE_0205 or LFE_1773
   KEGG R03174

7. L-leucine:NAD+ oxidoreductase (deaminating), EC 1.4.1.9
   H(+) + NADH(2-) + NH4(+) + 4-methyl-2-oxopentanoate ⇌ L-leucine zwitterion + H2O + NAD(+)  (intracellular)
   Genes: LFE_0188
   KEGG R01088

8. L-Leucine:2-oxoglutarate aminotransferase, EC 2.6.1.42, 2.6.1.6, 2.6.1.67
   4-methyl-2-oxopentanoate + L-glutamate ⇌ L-leucine zwitterion + 2-oxoglutarate  (intracellular)
   Genes: LFE_0188
   KEGG R01090

9. L-Valine:2-oxoglutarate aminotransferase, EC 2.6.1.42, 2.6.1.6
   3-methyl-2-oxobutanoate + L-glutamate ⇌ L-valine zwitterion + 2-oxoglutarate  (intracellular)
   Genes: LFE_0188
   KEGG R01214

10. L-Valine:NAD+ oxidoreductase(deaminating), EC 1.4.1.23, 1.4.1.9
   H(+) + NADH(2-) + NH4(+) + 3-methyl-2-oxobutanoate ⇌ L-valine zwitterion + H2O + NAD(+)  (intracellular)
   Genes: LFE_0188
   KEGG R01434